One subsystem of IAI1 (PaulineGHG/aucomana), a genome-scale metabolic model of an organism or community that the file does not name: 5 reactions and 4 genes.

- D-glucopyranose 6-phosphate <-> β-D-fructofuranose 6-phosphate in the cytosol. glucosephosphate isomerase, encoded by ECIAI1_4250.
- β-D-fructofuranose 6-phosphate + L-glutamine <-> L-glutamate + D-glucosamine 6-phosphate in the cytosol. L-glutamine:D-fructose-6-phosphate aminotransferase, encoded by ECIAI1_3913.
- D-glucosamine 6-phosphate <-> α-D-glucosamine 1-phosphate in the cytosol. phosphoglucosamine mutase, encoded by ECIAI1_3324.
- acetyl-CoA + α-D-glucosamine 1-phosphate -> CoA + H+ + N-acetyl-α-D-glucosamine 1-phosphate in the cytosol. Acetyl-CoA:D-glucosamine-1-phosphate N-acetyltransferase, encoded by ECIAI1_3914.
- UTP + H+ + N-acetyl-α-D-glucosamine 1-phosphate -> UDP-N-acetyl-α-D-glucosamine + diphosphate in the cytosol. fused N-acetyl glucosamine-1-phosphate uridyltransferase; glucosamine-1-phosphate acetyl transferase, encoded by ECIAI1_3914.

Subsystem: UDP-N-acetyl-D-glucosamine biosynthesis I